SRR9206446.asm1 (Gibbons-Lab/2021_microbiome_course_data): Mannan Metabolism
Organism: an organism or community that the file does not name
3 reactions and 1 gene.
The model file names no subsystems; reactions are grouped by the subsystem or pathway that their identifiers have in BiGG, VMH, KEGG or MetaCyc, so a group may be only a fragment of its pathway.

1. Mannase
   H2O + Mannotetraose -> D-Mannose + Mannotriose (beta-1,4)  (cytosol)
   Genes: k141_85_4

2. Mannase
   H2O + Mannotriose (beta-1,4) -> D-Mannose + Mannobiose (beta-1,4)  (cytosol)
   Genes: k141_85_4

3. Mannase
   H2O + Mannobiose (beta-1,4) -> 2 D-Mannose  (cytosol)
   Genes: k141_85_4